Enterobacter-Hormaechei (paromita98/RECONSTRUCTION-OF-GENOME-SCALE-METABOLIC-MODEL): L-cysteine biosynthesis I
Organism: Enterobacter hormaechei
6 reactions and 3 genes.

- Acetyl-CoA + L-Serine => CoA + O-Acetyl-L-serine in the cytosol. acetyl-CoA:L-serine O-acetyltransferase (EC 2.3.1.30), encoded by NZ_CP035385_1_158904_159722. KEGG R00586; MetaNetX MNXR104275.
- O-Acetyl-L-serine + H2S => Acetate + L-Cysteine in the cytosol. O3-acetyl-L-serine:hydrogen-sulfide 2-amino-2-carboxyethyltransferase (EC 2.5.1.47), encoded by NZ_CP035385_1_3371141_3372076 or NZ_CP035385_1_3376790_3376305. KEGG R00897; MetaNetX MNXR97007.
- O-Acetyl-L-serine + H2S2O3 <=> H+ + Acetate + S-sulfocysteine in the cytosol. O3-Acetyl-L-serine acetate-lyase (adding hydrogen sulfide) (EC 2.5.1.47), encoded by NZ_CP035385_1_3371141_3372076 or NZ_CP035385_1_3376790_3376305. KEGG R03132; MetaNetX MNXR95415.
- O-Acetyl-L-serine + Selenide <=> H+ + Acetate + L-Selenocysteine in the cytosol. cysteine synthase (Selenide) (EC 2.5.1.47), encoded by NZ_CP035385_1_3371141_3372076 or NZ_CP035385_1_3376790_3376305. KEGG R03601; MetaNetX MNXR95414.
- O-Acetyl-L-serine + Selenide => H+ + Acetate + Selenocysteine in the cytosol. O3-Acetyl-L-serine acetate-lyase (adding hydrogen sulfide) (EC 2.5.1.47), encoded by NZ_CP035385_1_3371141_3372076 or NZ_CP035385_1_3376790_3376305. KEGG R03601; MetaNetX MNXR95414.
- O-Acetyl-L-serine + H2S2O3 + trdrd => H+ + Acetate + Sulfite + L-Cysteine + trdox in the cytosol. O3-acetyl-L-serine:thiosulfate 2-amino-2-carboxyethyltransferase (reducing, L-cysteine-forming) (EC 2.5.1.47), encoded by NZ_CP035385_1_3371141_3372076 or NZ_CP035385_1_3376790_3376305. KEGG R04859; MetaNetX MNXR95636.

Genes: NZ_CP035385_1_158904_159722, NZ_CP035385_1_3371141_3372076, NZ_CP035385_1_3376790_3376305